Inositol catabolism in Desulfovibrio desulfuricans
Subsystem of Desulfovibrio desulfuricans G20 SEED model (ModelSEED/ProjectNotebooks), a genome-scale metabolic model of Desulfovibrio desulfuricans. It holds 3 reactions and 2 genes.

- H2O + Inositol 4-phosphate -> Phosphate + H+ + L-Inositol in the cytosol. myo-Inositol 4-phosphate phosphahydrolase (EC 3.1.3.25), encoded by peg.1692.
- H2O + Inositol 3-phosphate -> Phosphate + H+ + L-Inositol in the cytosol. 1D-myo-Inositol 3-phosphate phosphahydrolase (EC 3.1.3.25), encoded by peg.1692.
- 5-Deoxy glucuronic acid <-> DKH in the cytosol. rxn12146 (EC 5.3.1.-), encoded by peg.1956.